Lipopolysaccharide biosynthesis in Shigella flexneri 2002017
Subsystem of Shigella flexneri 2002017_GCF_000022245.1.seed (wupeng1998/PEAR), a genome-scale metabolic model of Shigella flexneri 2002017. It holds 19 reactions and 21 genes.
The model file names no subsystems; reactions are grouped by the subsystem or pathway that their identifiers have in BiGG, VMH, KEGG or MetaCyc, so a group may be only a fragment of its pathway.

1. phosphoenolpyruvate:D-arabinose-5-phosphate C-(1-carboxyvinyl)transferase (phosphate-hydrolysing, 2-carboxy-2-oxoethyl-forming), EC 2.5.1.55, 4.1.2.16
   H2O + Phosphoenolpyruvate + D-Arabinose5-phosphate => Phosphate + 3-Deoxy-D-manno-octulosonate8-phosphate  (cytosol)
   Genes: WP_000811065.1

2. 3-Deoxy-D-manno-octulosonate-8-phosphate 8-phosphohydrolase, EC 3.1.3.45
   H2O + 3-Deoxy-D-manno-octulosonate8-phosphate => Phosphate + KDO  (cytosol)
   Genes: WP_000030016.1

3. CTP:3-deoxy-D-manno-octulosonate cytidylyltransferase, EC 2.7.7.38
   CTP + KDO => PPi + H+ + CMP-KDO  (cytosol)
   Genes: WP_000011599.1

4. CMP-3-deoxy-D-manno-oct-2-ulosonate:(KDO)-lipid IVA 3-deoxy-D-manno-oct-2-ulosonate transferase, EC 2.4.99.13
   CMP-KDO + KDO-lipid IV(A) <=> CMP + H+ + kdo2-lipid iva  (cytosol)
   Genes: WP_000891548.1

5. Endotoxin Synthesis (lauroyl transferase), EC 2.3.1.-, 2.3.1.241
   kdo2-lipid iva + Dodecanoyl-ACP => Lauroyl-KDO2-lipid IV(A) + ACP  (cytosol)
   Genes: WP_005062003.1

6. Endotoxin Synthesis (myristoyl transferase), EC 2.3.1.-
   Lauroyl-KDO2-lipid IV(A) + Myristoyl-ACP => kdo2-lipid a + ACP  (cytosol)
   Genes: WP_000448385.1 or WP_004996485.1 or WP_001411475.1

7. CMP-3-deoxy-D-manno-oct-2-ulosonate:lipid IVA 3-deoxy-D-manno-oct-2-ulosonate transferase, EC 2.4.99.12
   CMP-KDO + Lipid IV(A) <=> CMP + H+ + KDO-lipid IV(A)  (cytosol)
   Genes: WP_000891548.1

8. D-glycero-beta-D-manno-heptose-7-phosphate aldose-ketose-isomerase, EC 5.3.1.28
   Sedoheptulose7-phosphate <=> D-Glycero-D-manno-heptose7-phosphate  (cytosol)
   Genes: WP_000284050.1

9. ATP:D-glycero-beta-D-manno-heptose 7-phosphate 1-phosphotransferase, EC 2.7.1.167
   ATP + D-Glycero-D-manno-heptose7-phosphate => ADP + H+ + D-Glycero-D-manno-heptose1-7-bisphosphate  (cytosol)
   Genes: WP_000869173.1 or WP_000869173.1

10. D-glycero-beta-D-manno-heptose 1,7-bisphosphate 7-phosphohydrolase, EC 3.1.3.82
   H2O + D-Glycero-D-manno-heptose1-7-bisphosphate => Phosphate + D-Glycero-D-manno-heptose1-phosphate  (cytosol)
   Genes: WP_001140187.1

11. ATP:D-glycero-beta-D-manno-heptose 1-phosphate adenylyltransferase, EC 2.7.7.70
   ATP + D-Glycero-D-manno-heptose1-phosphate => PPi + ADP-D-glycero-D-manno-heptose  (cytosol)
   Genes: WP_000869173.1 or WP_000869173.1

12. ADP-D-glycero-D-manno-heptose 6-epimerase, EC 5.1.3.20
   ADP-D-glycero-D-manno-heptose <=> ADP-L-glycero-D-manno-heptose  (cytosol)
   Genes: WP_000587750.1

13. (R)-3-Hydroxytetradecanoly-[acyl-carrier-protein]:UDP-N-acetyl-glucosamine 3-O-(3-hydroxytetradecanoyl)transferase, EC 2.3.1.129
   UDP-N-acetylglucosamine + H+ + HMA => UDP-3-O-(beta-hydroxymyristoyl)-N-acetylglucosamine + ACP  (cytosol)
   Genes: WP_000565966.1 or WP_000103754.1 or WP_000248097.1 or WP_000588813.1

14. UDP-3-O-[(3R)-3-hydroxymyristoyl]-N-acetylglucosamine amidohydrolase, EC 3.5.1.108
   H2O + UDP-3-O-(beta-hydroxymyristoyl)-N-acetylglucosamine <=> Acetate + UDP-3-O-(beta-hydroxymyristoyl)-D-glucosamine  (cytosol)
   Genes: WP_000595482.1

15. (3R)-3-hydroxymyristoyl-[acyl-carrier protein]:UDP-3-O-[(3R)-3-hydroxymyristoyl]-alpha-D-glucosamine N-acetyltransferase, EC 2.3.1.191
   UDP-3-O-(beta-hydroxymyristoyl)-D-glucosamine + HMA => UDP-2,3-bis(3-hydroxytetradecanoyl)glucosamine + ACP  (cytosol)
   Genes: WP_001139282.1

16. UDP-2,3-bis(3-hydroxytetradecanoyl)glucosamine:2,3-bis-(3-hydroxytetradecanoyl)-alpha-D-glucosaminyl-1-phosphate 2,3-bis(3-hydroxytetradecanoyl)-glucosaminyltransferase, EC 2.4.1.182
   UDP-2,3-bis(3-hydroxytetradecanoyl)glucosamine + Lipid X <=> UDP + Lipid A disaccharide  (cytosol)
   Genes: WP_000132065.1

17. ATP:2,3,2',3'-tetrakis(3-hydroxytetradecanoyl)-D-glucosaminyl-beta-D-1,6-glucosaminyl-alpha-phosphate 4-O'-phosphotransferase, EC 2.7.1.130
   ATP + Lipid A disaccharide => ADP + H+ + Lipid IV(A)  (cytosol)
   Genes: WP_000570543.1

18. UDP-2,3-bis[(3R)-3-hydroxymyristoyl]-alpha-D-glucosamine 2,3-bis[(3R)-3-hydroxymyristoyl]-beta-D-glucosaminyl 1-phosphate phosphohydrolase, EC 3.6.1.54
   H2O + UDP-2,3-bis(3-hydroxytetradecanoyl)glucosamine => 2 H+ + UMP + Lipid X  (cytosol)
   Genes: WP_000212252.1

19. D-glycero-alpha-D-manno-heptose 7-phosphate aldose-ketose-isomerase, EC 5.3.1.28
   Sedoheptulose7-phosphate <=> (5R)-5-[(1R)-1-hydroxy-2-(phosphonatooxy)ethyl]-alpha-D-lyxopyranose  (cytosol)
   Genes: WP_000284050.1

Genes: WP_000570543.1, WP_000811065.1, WP_000869173.1, WP_000030016.1, WP_001140187.1, WP_000132065.1, WP_000448385.1, WP_004996485.1, WP_001411475.1, WP_001139282.1, WP_000284050.1, WP_000595482.1, WP_000011599.1, WP_005062003.1, WP_000891548.1, WP_000565966.1, WP_000103754.1, WP_000248097.1, WP_000588813.1, WP_000212252.1, WP_000587750.1